Fatty acid biosynthesis in Saccharomyces cerevisiae S288C
Subsystem of The Consensus Genome-Scale Metabolic Model of Yeast (hongzhonglu/digital_cell_course), a genome-scale metabolic model of Saccharomyces cerevisiae S288C. It holds 30 reactions and 12 genes.

1. acetyl-CoA ACP transacylase
   acetyl-CoA + ACP1 ⇌ acetyl-ACP + coenzyme A  (mitochondrion)
   Genes: ACP1 [YKL192C]
   Evidence: PMID 15387819
   KEGG R01624; MetaNetX MNXR95376

2. acetyl-Coa carboxylase, EC 6.3.4.14, 6.4.1.2
   acetyl-CoA + ATP + bicarbonate → ADP + H+ + malonyl-CoA + phosphate  (mitochondrion)
   Genes: HFA1 [YMR207C]
   Evidence: PMID 14761959
   KEGG R00742; MetaNetX MNXR95219

3. malonyl-CoA-ACP transacylase, EC 2.3.1.39
   malonyl-CoA + ACP1 ⇌ carboxyacetyl-ACP + coenzyme A  (mitochondrion)
   Genes: ACP1 [YKL192C] and MCT1 [YOR221C]
   Evidence: PMID 15387819
   KEGG R01626; MetaNetX MNXR101421

4. acetyl-CoA carboxylase, reaction, EC 6.3.4.14
   acetyl-CoA + ATP + bicarbonate → ADP + H+ + malonyl-CoA + phosphate  (cytoplasm)
   Genes: BPL1 [YDL141W] and ACC1 [YNR016C]
   KEGG R00742; MetaNetX MNXR95219

5. fatty-acyl-CoA synthase (n-C16:0CoA), EC 2.3.1.86
   acetyl-CoA + 21 H+ + 7 malonyl-CoA + 14 NADPH → 7 carbon dioxide + 7 coenzyme A + 7 H2O + 14 NADP(+) + palmitoyl-CoA  (cytoplasm)
   Genes: FAS1 [YKL182W] and FAS2 [YPL231W]
   Evidence: PMID 22345606

6. fatty-acyl-CoA synthase (n-C18:0CoA), EC 2.3.1.86
   acetyl-CoA + 24 H+ + 8 malonyl-CoA + 16 NADPH → 8 carbon dioxide + 8 coenzyme A + 8 H2O + 16 NADP(+) + stearoyl-CoA  (cytoplasm)
   Genes: FAS1 [YKL182W] and FAS2 [YPL231W]
   Evidence: PMID 22345606

7. fatty-acid--CoA ligase (dodecanoate), ER membrane, EC 6.2.1.3
   coenzyme A + ATP + laurate ⇌ lauroyl-CoA + AMP + diphosphate  (endoplasmic reticulum membrane)
   Genes: FAA1 [YOR317W]
   Evidence: PMID 22345606
   MetaNetX MNXR120051

8. fatty-acid--CoA ligase (tetradecanoate), ER membrane, EC 6.2.1.3
   coenzyme A + ATP + myristate ⇌ myristoyl-CoA + AMP + diphosphate  (endoplasmic reticulum membrane)
   Genes: FAA4 [YMR246W] or FAA1 [YOR317W]
   Evidence: PMID 22345606
   MetaNetX MNXR126663

9. fatty-acid--CoA ligase (hexadecanoate), ER membrane, EC 6.2.1.3
   coenzyme A + ATP + palmitate ⇌ palmitoyl-CoA + AMP + diphosphate  (endoplasmic reticulum membrane)
   Genes: FAA4 [YMR246W] or FAA1 [YOR317W]
   Evidence: PMID 22345606
   KEGG R01280; MetaNetX MNXR99153

10. fatty-acid--CoA ligase (hexadecenoate), ER membrane, EC 6.2.1.3
   coenzyme A + ATP + palmitoleate ⇌ palmitoleoyl-CoA(4-) + AMP + diphosphate  (endoplasmic reticulum membrane)
   Genes: FAA4 [YMR246W] or FAA1 [YOR317W]
   Evidence: PMID 22345606
   MetaNetX MNXR126667

11. fatty-acid--CoA ligase (octadecanoate), ER membrane, EC 6.2.1.3
   coenzyme A + ATP + stearate ⇌ stearoyl-CoA + AMP + diphosphate  (endoplasmic reticulum membrane)
   Genes: FAA4 [YMR246W] or FAA1 [YOR317W]
   Evidence: PMID 22345606
   MetaNetX MNXR99164

12. fatty-acid--CoA ligase (octadecenoate), ER membrane, EC 6.2.1.3
   coenzyme A + ATP + oleate ⇌ oleoyl-CoA + AMP + diphosphate  (endoplasmic reticulum membrane)
   Genes: FAA4 [YMR246W] or FAA1 [YOR317W]
   Evidence: PMID 22345606
   MetaNetX MNXR122919

13. fatty-acid--CoA ligase (dodecanoate), lipid particle, EC 6.2.1.3
   coenzyme A + ATP + laurate ⇌ diphosphate + AMP + lauroyl-CoA  (lipid particle)
   Genes: FAA1 [YOR317W]
   Evidence: PMID 22345606
   MetaNetX MNXR120051

14. fatty-acid--CoA ligase (tetradecanoate), lipid particle, EC 6.2.1.3
   coenzyme A + ATP + myristate ⇌ diphosphate + AMP + myristoyl-CoA  (lipid particle)
   Genes: FAA4 [YMR246W] or FAA1 [YOR317W]
   Evidence: PMID 22345606
   MetaNetX MNXR126663

15. fatty-acid--CoA ligase (hexadecanoate), lipid particle, EC 6.2.1.3
   coenzyme A + ATP + palmitate ⇌ diphosphate + AMP + palmitoyl-CoA  (lipid particle)
   Genes: FAA4 [YMR246W] or FAA1 [YOR317W]
   Evidence: PMID 22345606
   KEGG R01280; MetaNetX MNXR99153

16. fatty-acid--CoA ligase (hexadecenoate), lipid particle, EC 6.2.1.3
   coenzyme A + ATP + palmitoleate ⇌ diphosphate + AMP + palmitoleoyl-CoA(4-)  (lipid particle)
   Genes: FAA4 [YMR246W] or FAA1 [YOR317W]
   Evidence: PMID 22345606
   MetaNetX MNXR126667

17. fatty-acid--CoA ligase (octadecanoate), lipid particle, EC 6.2.1.3
   coenzyme A + ATP + stearate ⇌ diphosphate + AMP + stearoyl-CoA  (lipid particle)
   Genes: FAA4 [YMR246W] or FAA1 [YOR317W]
   Evidence: PMID 22345606
   MetaNetX MNXR99164

18. fatty-acid--CoA ligase (octadecenoate), lipid particle, EC 6.2.1.3
   coenzyme A + ATP + oleate ⇌ diphosphate + AMP + oleoyl-CoA  (lipid particle)
   Genes: FAA4 [YMR246W] or FAA1 [YOR317W]
   Evidence: PMID 22345606
   MetaNetX MNXR122919

19. fatty-acid--CoA ligase (octadecanoate), peroxisome, EC 6.2.1.3
   ATP + coenzyme A + stearate ⇌ AMP + diphosphate + stearoyl-CoA  (peroxisome)
   Genes: FAA2 [YER015W]
   Evidence: PMID 22345606
   MetaNetX MNXR99164

20. fatty-acid--CoA ligase (arachidate), cell envelope, EC 6.2.1.3
   ATP + coenzyme A + arachidate ⇌ AMP + diphosphate + icosanoyl-CoA  (cell envelope)
   Genes: FAA3 [YIL009W]
   Evidence: PMID 22345606

21. fatty-acid--CoA ligase (behenate), cell envelope, EC 6.2.1.3
   ATP + coenzyme A + behenate ⇌ AMP + diphosphate + docosanoyl-CoA  (cell envelope)
   Genes: FAA3 [YIL009W]
   Evidence: PMID 22345606

22. fatty-acid--CoA ligase (lignoceric acid), cell envelope, EC 6.2.1.3
   ATP + coenzyme A + lignoceric acid ⇌ AMP + diphosphate + tetracosanoyl-CoA  (cell envelope)
   Genes: FAA3 [YIL009W]
   Evidence: PMID 22345606
   MetaNetX MNXR126665

23. fatty-acid--CoA ligase (cerotic acid), cell envelope, EC 6.2.1.3
   ATP + coenzyme A + cerotic acid ⇌ AMP + diphosphate + hexacosanoyl-CoA  (cell envelope)
   Genes: FAA3 [YIL009W]
   Evidence: PMID 22345606
   MetaNetX MNXR128076

24. fatty-acid--CoA ligase (behenate), ER membrane
   coenzyme A + ATP + behenate ⇌ docosanoyl-CoA + AMP + diphosphate  (endoplasmic reticulum membrane)
   Genes: FAT1 [YBR041W]
   Evidence: PMID 22345606

25. fatty-acid--CoA ligase (lignoceric acid), ER membrane
   coenzyme A + ATP + lignoceric acid ⇌ tetracosanoyl-CoA + AMP + diphosphate  (endoplasmic reticulum membrane)
   Genes: FAT1 [YBR041W]
   Evidence: PMID 22345606
   MetaNetX MNXR126665

26. fatty-acid--CoA ligase (cerotic acid), ER membrane
   coenzyme A + ATP + cerotic acid ⇌ hexacosanoyl-CoA + AMP + diphosphate  (endoplasmic reticulum membrane)
   Genes: FAT1 [YBR041W]
   Evidence: PMID 22345606
   MetaNetX MNXR128076

27. fatty-acid--CoA ligase (behenate), lipid particle
   coenzyme A + ATP + behenate ⇌ diphosphate + AMP + docosanoyl-CoA  (lipid particle)
   Genes: FAT1 [YBR041W]
   Evidence: PMID 22345606

28. fatty-acid--CoA ligase (lignoceric acid), lipid particle
   coenzyme A + ATP + lignoceric acid ⇌ diphosphate + AMP + tetracosanoyl-CoA  (lipid particle)
   Genes: FAT1 [YBR041W]
   Evidence: PMID 22345606
   MetaNetX MNXR126665

29. fatty-acid--CoA ligase (cerotic acid), lipid particle
   coenzyme A + ATP + cerotic acid ⇌ diphosphate + AMP + hexacosanoyl-CoA  (lipid particle)
   Genes: FAT1 [YBR041W]
   Evidence: PMID 22345606
   MetaNetX MNXR128076

30. long-chain-fatty-acid---CoA ligase, EC 6.2.1.3
   ATP + coenzyme A + (9Z,12Z)-octadecadienoate → AMP + diphosphate + trans-2,cis-9-octadecadienoyl-CoA  (cytoplasm)
   Genes: FAA1 [YOR317W] or FAA2 [YER015W] or FAA4 [YMR246W] or FAA3 [YIL009W]
   MetaNetX MNXR99175
   Note: metabolites observed in metabolomics data (PR #156)

Genes: ACP1, HFA1, BPL1, ACC1, MCT1, FAS1, FAS2, FAA1, FAA4, FAA2, FAA3, FAT1